One subsystem of filtered-Reactions.tbl (DriesClose/Validation-PaRMMoSaHN), a genome-scale metabolic model of an organism or community that the file does not name: 5 reactions and 2 genes.

reaction | equation | compartment | EC | gene rule | PMID
alpha-D-Glucose 1-phosphate 1,6-phosphomutase | Glucose-1-phosphate ⇌ D-glucose-6-phosphate | cytosol | 5.4.2.2, 2.7.5.1 | BPNJPA_02975 | -
D-Ribose 1,5-phosphomutase | Ribose 1-phosphate ⇌ ribose-5-phosphate | cytosol | 5.4.2.7, 2.7.5.6 | BPNJPA_00425 or BPNJPA_02975 | -
alpha-D-Hexose 1-phosphate 1,6-phosphomutase | alpha-D-Hexose 1-phosphate ⇌ alpha-D-Hexose 6-phosphate | cytosol | 5.4.2.2, 2.7.5.1 | BPNJPA_02975 | -
alpha-D-glucose 1,6-phosphomutase | Glucose-1-phosphate ⇌ beta-D-Glucose 6-phosphate | cytosol | 5.4.2.2, 2.7.5.1 | BPNJPA_02975 | -
D-Ribose 1,5-phosphomutase | Ribose 1-phosphate ⇌ alpha-D-Ribose 5-phosphate | cytosol | 5.4.2.7, 2.7.5.6 | BPNJPA_00425 or BPNJPA_02975 | -

Subsystem: UDP-alpha-D-glucose biosynthesis I